GCA_900475675.1 (dienerlab/2026_strain_course): glutaminyl-tRNAgln biosynthesis via transamidation
Organism: an organism or community that the file does not name
5 reactions and 2 genes.

reaction | equation | compartment | EC | gene rule | PMID
L-Glutamine amidohydrolase | H2O + L-Glutamine => L-Glutamate + NH3 | cytosol | 3.5.1.38, 3.5.1.2 | LS483403_1_1143 | -
L-Glutamate:tRNA(Glu) ligase (AMP-forming) | ATP + L-Glutamate + tRNA-Glu => PPi + H+ + AMP + L-Glutamyl-tRNA-Glu | cytosol | 6.1.1.17 | LS483403_1_1609 | -
L-Asparagine amidohydrolase | H2O + L-Asparagine => NH3 + L-Aspartate | cytosol | 3.5.1.38, 3.5.1.2 | LS483403_1_1143 | -
L-Aspartate ammonia-lyase | L-Aspartate => NH3 + Fumarate | cytosol | 3.5.1.38, 3.5.1.2 | LS483403_1_1143 | -
D-Glutamine amidohydrolase | H2O + D-Glutamine => NH3 + D-Glutamate | cytosol | 3.5.1.38, 3.5.1.2 | LS483403_1_1143 | -